One subsystem of 33033.16 (emmamglass/ProbioticsAndWomensHealth), a genome-scale metabolic model of Parvimonas micra: 9 reactions and 6 genes.
The model file names no subsystems; reactions are grouped by the subsystem or pathway that their identifiers have in BiGG, VMH, KEGG or MetaCyc, so a group may be only a fragment of its pathway.
The model names genes by KEGG entries, such as pmic:NW74_04640. These are probably homologs, not this organism's own genes.

1. ATP:pantothenate 4'-phosphotransferase, EC 2.7.1.33, 2.7.1.34
   Pantetheine + ATP ⇌ Phosphopantetheine + ADP + H+  (cytosol)
   Genes: pmic:NW74_04640

2. Pantetheine-Phosphate Adenylyltransferase, EC 2.7.7.3
   ATP + Phosphopantetheine → PPi + Dephospho-CoA  (cytosol)
   Genes: pmic:NW74_03660

3. Dephospho-Coa Kinase, EC 2.7.1.24
   ATP + Dephospho-CoA → ADP + CoA + H+  (cytosol)
   Genes: fma:FMG_0344

4. ATP:pantothenate 4'-phosphotransferase, EC 2.7.1.33
   PAN + ATP ⇌ 4-phosphopantothenate + ADP + H+  (cytosol)
   Genes: pmic:NW74_04640

5. (R)-4'-Phosphopantothenate:L-Cysteine Ligase, EC 6.3.2.5
   4-phosphopantothenate + CTP + L-Cysteine → PPi + CMP + 2 H+ + (R)-4'-Phosphopantothenoyl-L-cysteine  (cytosol)
   Genes: pmic:NW74_06115

6. ATP:pantothenate 4'-phosphotransferase, EC 2.7.1.33
   N-Pantothenoylcysteine + ATP ⇌ (R)-4'-Phosphopantothenoyl-L-cysteine + ADP + H+  (cytosol)
   Genes: pmic:NW74_04640

7. N-[(R)-4'-Phosphopantothenoyl]-L-cysteine carboxy-lyase, EC 4.1.1.36
   (R)-4'-Phosphopantothenoyl-L-cysteine + H+ → CO2 + Phosphopantetheine  (cytosol)
   Genes: pmic:NW74_06115

8. (R)-Pantoate:NADP+ 2-oxidoreductase, EC 1.1.1.169
   Pantoate + NADP ⇌ 2-Dehydropantoate + NADPH + H+  (cytosol)
   Genes: sdz:Asd1617_00381

9. CoA:apo-[acyl-carrier-protein] pantetheinephosphotransferase, EC 2.7.8.-, 2.7.8.7
   apo-ACP + CoA ⇌ Adenosine 3-5-bisphosphate + ACP  (cytosol)
   Genes: fma:FMG_1196

Subsystem: Pantothenate and CoA biosynthesis